Valine, leucine and isoleucine degradation in an organism or community that the file does not name
Subsystem of 44AHJD-like_phages_Staphylococcus_phage_SAP-2_SEED_model (sandialabs/RetSynth), a genome-scale metabolic model of an organism or community that the file does not name. It holds 4 reactions.
The model file names no subsystems; reactions are grouped by the subsystem or pathway that their identifiers have in BiGG, VMH, KEGG or MetaCyc, so a group may be only a fragment of its pathway.

- 2-Oxoglutarate + L-Isoleucine => 3MOP + L-Glutamate in the cytosol_0. L-Isoleucine:2-oxoglutarate aminotransferase (EC 2.6.1.42), encoded by unknown gene.
- HMG-CoA => 3-Methylglutaconyl-CoA + H2O in the cytosol_0. (S)-3-Hydroxy-3-methylglutaryl-CoA hydro-lyase (EC 4.2.1.18), encoded by unknown gene.
- H+ + 3-Methylglutaconyl-CoA + Phosphate + ADP => ATP + Dimethylacryloyl-CoA + H2CO3 in the cytosol_0. 3-Methylcrotonoyl-CoA:carbon-dioxide ligase (ADP-forming) (EC 6.4.1.4), encoded by unknown gene.
- Dimethylacryloyl-CoA + FADH2 => Isovaleryl-CoA + FAD in the cytosol_0. 3-Methylbutanoyl-CoA:(acceptor) 2,3-oxidoreductase (EC 1.3.99.3), encoded by unknown gene.